One subsystem of KBase model GCF_000212395.1, a genome-scale metabolic model of Thermodesulfobium narugense DSM 14796: 20 reactions and 17 genes.
The model file names no subsystems; reactions are grouped by the subsystem or pathway that their identifiers have in BiGG, VMH, KEGG or MetaCyc, so a group may be only a fragment of its pathway.

reaction | equation | compartment | EC | gene rule | PMID
Proline dehydrogenase | FAD + L-Proline <=> FADH2 + 1-Pyrroline-5-carboxylate | cytosol | 1.5.99.8 | THENA_RS03550 | -
L-Proline:NADP+ 5-oxidoreductase | NADP + L-Proline <=> NADPH + 2 H+ + 1-Pyrroline-5-carboxylate | cytosol | 1.5.1.2 | THENA_RS04090 | -
L-Proline:NAD+ 5-oxidoreductase | NAD + L-Proline <=> NADH + 2 H+ + 1-Pyrroline-5-carboxylate | cytosol | 1.5.1.2 | THENA_RS04090 | -
N2-Acetyl-L-ornithine:2-oxoglutarate aminotransferase | 2-Oxoglutarate + N-Acetylornithine <=> L-Glutamate + 2-Acetamido-5-oxopentanoate | cytosol | 2.6.1.11 | THENA_RS05545 | -
ATP:L-glutamate 5-phosphotransferase | ATP + L-Glutamate <=> ADP + L-Glutamyl 5-phosphate | cytosol | 2.7.2.11 | THENA_RS06970 | -
L-glutamate-5-semialdehyde:NADP+ 5-oxidoreductase (phosphorylating) | NADPH + H+ + L-Glutamyl 5-phosphate => NADP + Phosphate + L-Glutamate5-semialdehyde | cytosol | 1.2.1.41 | THENA_RS06965 | -
L-glutamate 5-semialdehyde dehydratase (spontaneous) | L-Glutamate5-semialdehyde => H2O + H+ + 1-Pyrroline-5-carboxylate | cytosol | - | - | -
L-Glutamate 5-semialdehyde:NAD+ oxidoreductase | H2O + NAD + L-Glutamate5-semialdehyde => NADH + L-Glutamate + 2 H+ | cytosol | 1.2.1.88, 1.5.1.12 | THENA_RS03545 | -
Acetyl-CoA:L-glutamate N-acetyltransferase | Acetyl-CoA + L-Glutamate => CoA + H+ + N-Acetyl-L-glutamate | cytosol | 2.3.1.1 | THENA_RS01410 and THENA_RS06130 | -
N2-Acetyl-L-ornithine:L-glutamate N-acetyltransferase | L-Glutamate + N-Acetylornithine <=> Ornithine + N-Acetyl-L-glutamate | cytosol | 2.3.1.35 | THENA_RS06130 | -
N2-Acetyl-L-ornithine amidohydrolase | H2O + N-Acetylornithine <=> Acetate + Ornithine | cytosol | 3.5.1.14, 3.5.1.16 | THENA_RS05215 | -
Carbamoyl-phosphate:L-ornithine carbamoyltransferase | Ornithine + Carbamoylphosphate => Phosphate + H+ + Citrulline | cytosol | 2.1.3.3 | THENA_RS04975 | -
L-ornithine carboxy-lyase (putrescine-forming) | Ornithine + H+ => CO2 + Putrescine | cytosol | 4.1.1.17 | - | -
ATP:N-acetyl-L-glutamate 5-phosphotransferase | ATP + N-Acetyl-L-glutamate <=> ADP + n-acetylglutamyl-phosphate | cytosol | 2.7.2.8 | THENA_RS06135 | -
N-acetyl-L-glutamate-5-semialdehyde:NADP+ 5-oxidoreductase (phosphrylating) | NADPH + H+ + n-acetylglutamyl-phosphate => NADP + Phosphate + 2-Acetamido-5-oxopentanoate | cytosol | 1.2.1.38 | THENA_RS06125 | -
trans-4-Hydroxy-L-proline:(acceptor) oxidoreductase | FAD + trans-4-Hydroxy-L-proline <=> FADH2 + 3-Hydroxy-L-1-pyrroline-5-carboxylate | cytosol | 1.5.-.- | THENA_RS03550 | -
4-Aminobutyraldehyde:NAD+ oxidoreductase | H2O + NADP + 4-Aminobutanal => NADPH + 2 H+ + GABA | cytosol | 1.2.1.3 | THENA_RS04470 and THENA_RS01585 | -
4-aminobutanal:NAD+ 1-oxidoreductase | H2O + NAD + 4-Aminobutanal => NADH + 2 H+ + GABA | cytosol | 1.2.1.-, 1.2.1.19, 1.2.1.3 | THENA_RS04470 and THENA_RS01585 | -
Urea-1-carboxylate amidohydrolase | H2O + 3 H+ + Allophanate => 2 CO2 + 2 NH3 | cytosol | 3.5.1.54 | THENA_RS08400 and THENA_RS08395 | -
Agmatine iminohydrolase | H2O + Agmatine => NH3 + N-Carbamoylputrescine | cytosol | 3.5.3.12 | THENA_RS04755 | -

Genes: THENA_RS06970, THENA_RS01410, THENA_RS06130, THENA_RS03550, THENA_RS05545, THENA_RS06135, THENA_RS04090, THENA_RS05215, THENA_RS04470, THENA_RS01585, THENA_RS06965, THENA_RS06125, THENA_RS03545, THENA_RS08400, THENA_RS08395, THENA_RS04755, THENA_RS04975

Subsystem: Arginine and proline metabolism